filtered-Reactions.tbl (DriesClose/Validation-PaRMMoSaHN), a genome-scale metabolic model of an organism or community that the file does not name: subsystems with one or two reactions (part 2 of 3)

indole-3-acetate biosynthesis II
1. L-Tryptophan:2-oxoglutarate aminotransferase (rxn00483_c0), EC 2.6.1.1, 2.6.1.57, 2.6.1.27
   2-Oxoglutarate + L-Tryptophan ⇌ L-Glutamate + Indolepyruvate  (cytosol)
   Genes: KMAKEL_08250
2. 5-Hydroxy-L-tryptophan:2-oxoglutarate aminotransferase (rxn01947_c0), EC 2.6.1.1, 2.6.1.57, 2.6.1.27
   2-Oxoglutarate + 5-Hydroxy-L-tryptophan ⇌ L-Glutamate + 5-Hydroxyindolepyruvate  (cytosol)
   Genes: KMAKEL_08250

L-tyrosine degradation V (Stickland reaction)
1. L-Tryptophan:2-oxoglutarate aminotransferase (rxn00483_c0), EC 2.6.1.1, 2.6.1.57, 2.6.1.27
   2-Oxoglutarate + L-Tryptophan ⇌ L-Glutamate + Indolepyruvate  (cytosol)
   Genes: KMAKEL_08250
2. 5-Hydroxy-L-tryptophan:2-oxoglutarate aminotransferase (rxn01947_c0), EC 2.6.1.1, 2.6.1.57, 2.6.1.27
   2-Oxoglutarate + 5-Hydroxy-L-tryptophan ⇌ L-Glutamate + 5-Hydroxyindolepyruvate  (cytosol)
   Genes: KMAKEL_08250

L-tryptophan degradation IV (via indole-3-lactate)
1. L-Tryptophan:2-oxoglutarate aminotransferase (rxn00483_c0), EC 2.6.1.1, 2.6.1.57, 2.6.1.27
   2-Oxoglutarate + L-Tryptophan ⇌ L-Glutamate + Indolepyruvate  (cytosol)
   Genes: KMAKEL_08250
2. 5-Hydroxy-L-tryptophan:2-oxoglutarate aminotransferase (rxn01947_c0), EC 2.6.1.1, 2.6.1.57, 2.6.1.27
   2-Oxoglutarate + 5-Hydroxy-L-tryptophan ⇌ L-Glutamate + 5-Hydroxyindolepyruvate  (cytosol)
   Genes: KMAKEL_08250

PWY-8017-2
1. L-Tryptophan:2-oxoglutarate aminotransferase (rxn00483_c0), EC 2.6.1.1, 2.6.1.57, 2.6.1.27
   2-Oxoglutarate + L-Tryptophan ⇌ L-Glutamate + Indolepyruvate  (cytosol)
   Genes: KMAKEL_08250
2. 5-Hydroxy-L-tryptophan:2-oxoglutarate aminotransferase (rxn01947_c0), EC 2.6.1.1, 2.6.1.57, 2.6.1.27
   2-Oxoglutarate + 5-Hydroxy-L-tryptophan ⇌ L-Glutamate + 5-Hydroxyindolepyruvate  (cytosol)
   Genes: KMAKEL_08250

(S)-reticuline biosynthesis I
1. L-Tryptophan:2-oxoglutarate aminotransferase (rxn00483_c0), EC 2.6.1.1, 2.6.1.57, 2.6.1.27
   2-Oxoglutarate + L-Tryptophan ⇌ L-Glutamate + Indolepyruvate  (cytosol)
   Genes: KMAKEL_08250
2. 5-Hydroxy-L-tryptophan:2-oxoglutarate aminotransferase (rxn01947_c0), EC 2.6.1.1, 2.6.1.57, 2.6.1.27
   2-Oxoglutarate + 5-Hydroxy-L-tryptophan ⇌ L-Glutamate + 5-Hydroxyindolepyruvate  (cytosol)
   Genes: KMAKEL_08250

rosmarinic acid biosynthesis I
1. L-Tryptophan:2-oxoglutarate aminotransferase (rxn00483_c0), EC 2.6.1.1, 2.6.1.57, 2.6.1.27
   2-Oxoglutarate + L-Tryptophan ⇌ L-Glutamate + Indolepyruvate  (cytosol)
   Genes: KMAKEL_08250
2. 5-Hydroxy-L-tryptophan:2-oxoglutarate aminotransferase (rxn01947_c0), EC 2.6.1.1, 2.6.1.57, 2.6.1.27
   2-Oxoglutarate + 5-Hydroxy-L-tryptophan ⇌ L-Glutamate + 5-Hydroxyindolepyruvate  (cytosol)
   Genes: KMAKEL_08250

L-tryptophan degradation VIII (to tryptophol)
1. L-Tryptophan:2-oxoglutarate aminotransferase (rxn00483_c0), EC 2.6.1.1, 2.6.1.57, 2.6.1.27
   2-Oxoglutarate + L-Tryptophan ⇌ L-Glutamate + Indolepyruvate  (cytosol)
   Genes: KMAKEL_08250
2. 5-Hydroxy-L-tryptophan:2-oxoglutarate aminotransferase (rxn01947_c0), EC 2.6.1.1, 2.6.1.57, 2.6.1.27
   2-Oxoglutarate + 5-Hydroxy-L-tryptophan ⇌ L-Glutamate + 5-Hydroxyindolepyruvate  (cytosol)
   Genes: KMAKEL_08250

L-tyrosine degradation II
1. L-Tryptophan:2-oxoglutarate aminotransferase (rxn00483_c0), EC 2.6.1.1, 2.6.1.57, 2.6.1.27
   2-Oxoglutarate + L-Tryptophan ⇌ L-Glutamate + Indolepyruvate  (cytosol)
   Genes: KMAKEL_08250
2. 5-Hydroxy-L-tryptophan:2-oxoglutarate aminotransferase (rxn01947_c0), EC 2.6.1.1, 2.6.1.57, 2.6.1.27
   2-Oxoglutarate + 5-Hydroxy-L-tryptophan ⇌ L-Glutamate + 5-Hydroxyindolepyruvate  (cytosol)
   Genes: KMAKEL_08250

4-hydroxyphenylpyruvate biosynthesis
1. L-Tryptophan:2-oxoglutarate aminotransferase (rxn00483_c0), EC 2.6.1.1, 2.6.1.57, 2.6.1.27
   2-Oxoglutarate + L-Tryptophan ⇌ L-Glutamate + Indolepyruvate  (cytosol)
   Genes: KMAKEL_08250
2. 5-Hydroxy-L-tryptophan:2-oxoglutarate aminotransferase (rxn01947_c0), EC 2.6.1.1, 2.6.1.57, 2.6.1.27
   2-Oxoglutarate + 5-Hydroxy-L-tryptophan ⇌ L-Glutamate + 5-Hydroxyindolepyruvate  (cytosol)
   Genes: KMAKEL_08250

L-tyrosine degradation IV (to 4-methylphenol)
1. L-Tryptophan:2-oxoglutarate aminotransferase (rxn00483_c0), EC 2.6.1.1, 2.6.1.57, 2.6.1.27
   2-Oxoglutarate + L-Tryptophan ⇌ L-Glutamate + Indolepyruvate  (cytosol)
   Genes: KMAKEL_08250
2. 5-Hydroxy-L-tryptophan:2-oxoglutarate aminotransferase (rxn01947_c0), EC 2.6.1.1, 2.6.1.57, 2.6.1.27
   2-Oxoglutarate + 5-Hydroxy-L-tryptophan ⇌ L-Glutamate + 5-Hydroxyindolepyruvate  (cytosol)
   Genes: KMAKEL_08250

atromentin biosynthesis
1. L-Tryptophan:2-oxoglutarate aminotransferase (rxn00483_c0), EC 2.6.1.1, 2.6.1.57, 2.6.1.27
   2-Oxoglutarate + L-Tryptophan ⇌ L-Glutamate + Indolepyruvate  (cytosol)
   Genes: KMAKEL_08250
2. 5-Hydroxy-L-tryptophan:2-oxoglutarate aminotransferase (rxn01947_c0), EC 2.6.1.1, 2.6.1.57, 2.6.1.27
   2-Oxoglutarate + 5-Hydroxy-L-tryptophan ⇌ L-Glutamate + 5-Hydroxyindolepyruvate  (cytosol)
   Genes: KMAKEL_08250

indole-3-acetate biosynthesis VI (bacteria)
1. L-Tryptophan:2-oxoglutarate aminotransferase (rxn00483_c0), EC 2.6.1.1, 2.6.1.57, 2.6.1.27
   2-Oxoglutarate + L-Tryptophan ⇌ L-Glutamate + Indolepyruvate  (cytosol)
   Genes: KMAKEL_08250
2. 5-Hydroxy-L-tryptophan:2-oxoglutarate aminotransferase (rxn01947_c0), EC 2.6.1.1, 2.6.1.57, 2.6.1.27
   2-Oxoglutarate + 5-Hydroxy-L-tryptophan ⇌ L-Glutamate + 5-Hydroxyindolepyruvate  (cytosol)
   Genes: KMAKEL_08250

L-tyrosine degradation I
1. L-Tryptophan:2-oxoglutarate aminotransferase (rxn00483_c0), EC 2.6.1.1, 2.6.1.57, 2.6.1.27
   2-Oxoglutarate + L-Tryptophan ⇌ L-Glutamate + Indolepyruvate  (cytosol)
   Genes: KMAKEL_08250
2. 5-Hydroxy-L-tryptophan:2-oxoglutarate aminotransferase (rxn01947_c0), EC 2.6.1.1, 2.6.1.57, 2.6.1.27
   2-Oxoglutarate + 5-Hydroxy-L-tryptophan ⇌ L-Glutamate + 5-Hydroxyindolepyruvate  (cytosol)
   Genes: KMAKEL_08250

L-histidine degradation V
1. (S)-Lactate:NAD+ oxidoreductase (rxn00499_c0), EC 1.1.1.27
   NAD + L-Lactate ⇌ Pyruvate + H+ + NADH  (cytosol)
   Genes: KMAKEL_20560
2. 3-Mercaptolactate:NAD+ oxidoreductase (rxn02228_c0), EC 1.1.1.27
   NAD + 3-Mercaptolactate ⇌ H+ + NADH + Mercaptopyruvate  (cytosol)
   Genes: KMAKEL_20560

pyruvate fermentation to lactate
1. (S)-Lactate:NAD+ oxidoreductase (rxn00499_c0), EC 1.1.1.27
   NAD + L-Lactate ⇌ Pyruvate + H+ + NADH  (cytosol)
   Genes: KMAKEL_20560
2. 3-Mercaptolactate:NAD+ oxidoreductase (rxn02228_c0), EC 1.1.1.27
   NAD + 3-Mercaptolactate ⇌ H+ + NADH + Mercaptopyruvate  (cytosol)
   Genes: KMAKEL_20560

L-lysine biosynthesis IV
1. N6-(L-1,3-Dicarboxypropyl)-L-lysine:NAD+ oxidoreductase (L-lysine-forming) (rxn00510_c0), EC 1.5.1.7
   H2O + NAD + Saccharopine ⇌ H+ + NADH + 2-Oxoglutarate + L-Lysine  (cytosol)
   Genes: KMAKEL_05940
2. N6-(L-1,3-Dicarboxypropyl)-L-lysine:NADP+ oxidoreductase (rxn01663_c0), EC 1.5.1.10
   H2O + NADP + Saccharopine ⇌ H+ + L-Glutamate + NADPH + 2-Aminoadipate 6-semialdehyde  (cytosol)
   Genes: KMAKEL_05940

jadomycin biosynthesis
1. Acetyl-CoA:carbon-dioxide ligase (ADP-forming) (rxn00533_c0), EC 6.4.1.2
   ATP + Acetyl-CoA + H2CO3 → H+ + ADP + Phosphate + Malonyl-CoA  (cytosol)
   Genes: (KMAKEL_15500 or KMAKEL_19625) and KMAKEL_21545

chitin degradation I (archaea)
1. D-glucosamine-6-phosphate aminohydrolase (ketol isomerizing) (rxn00552_c0), EC 3.5.99.6, 5.3.1.10
   H2O + D-Glucosamine phosphate → NH3 + D-fructose-6-phosphate  (cytosol)
   Genes: KMAKEL_06950
2. D-glucosamine-6-phosphate aminohydrolase (ketol isomerizing) (rxn15061_c0), EC 3.5.99.6, 5.3.1.10
   H2O + D-Glucosamine phosphate → NH3 + 6-O-phosphonato-beta-D-fructofuranose  (cytosol)
   Genes: KMAKEL_06950

UDP-N-acetyl-D-galactosamine biosynthesis III
1. L-glutamine:D-fructose-6-phosphate isomerase (deaminating) (rxn00555_c0), EC 2.6.1.16, 5.3.1.19
   L-Glutamine + D-fructose-6-phosphate ⇌ L-Glutamate + D-Glucosamine phosphate  (cytosol)
   Genes: KMAKEL_20590
2. L-glutamine:D-fructose-6-phosphate isomerase (deaminating) (rxn15064_c0), EC 2.6.1.16, 5.3.1.19
   L-Glutamine + 6-O-phosphonato-beta-D-fructofuranose ⇌ L-Glutamate + D-Glucosamine phosphate  (cytosol)
   Genes: KMAKEL_20590

L-cysteine degradation II
1. L-Cysteine hydrogen-sulfide-lyase (deaminating; pyruvate-forming) (rxn00566_c0), EC 4.4.1.1, 4.2.1.15
   H2O + L-Cysteine → Pyruvate + H+ + NH3 + H2S  (cytosol)
   Genes: KMAKEL_01360 or KMAKEL_02960 or KMAKEL_12675

CDP-diacylglycerol biosynthesis II
1. sn-Glycerol-3-phosphate:NAD+ 2-oxidoreductase (rxn00611_c0), EC 1.1.1.8
   H+ + NADH + Glycerone-phosphate → NAD + Glycerol-3-phosphate  (cytosol)
   Genes: KMAKEL_16285
2. sn-Glycerol-3-phosphate:NADP+ 2-oxidoreductase (rxn00612_c0), EC 1.1.1.94
   H+ + NADPH + Glycerone-phosphate → NADP + Glycerol-3-phosphate  (cytosol)
   Genes: KMAKEL_16285

CDP-diacylglycerol biosynthesis I
1. sn-Glycerol-3-phosphate:NAD+ 2-oxidoreductase (rxn00611_c0), EC 1.1.1.8
   H+ + NADH + Glycerone-phosphate → NAD + Glycerol-3-phosphate  (cytosol)
   Genes: KMAKEL_16285
2. sn-Glycerol-3-phosphate:NADP+ 2-oxidoreductase (rxn00612_c0), EC 1.1.1.94
   H+ + NADPH + Glycerone-phosphate → NADP + Glycerol-3-phosphate  (cytosol)
   Genes: KMAKEL_16285

CDP-diacylglycerol biosynthesis III
1. sn-Glycerol-3-phosphate:NAD+ 2-oxidoreductase (rxn00611_c0), EC 1.1.1.8
   H+ + NADH + Glycerone-phosphate → NAD + Glycerol-3-phosphate  (cytosol)
   Genes: KMAKEL_16285
2. sn-Glycerol-3-phosphate:NADP+ 2-oxidoreductase (rxn00612_c0), EC 1.1.1.94
   H+ + NADPH + Glycerone-phosphate → NADP + Glycerol-3-phosphate  (cytosol)
   Genes: KMAKEL_16285

phosphatidate biosynthesis (yeast)
1. sn-Glycerol-3-phosphate:NAD+ 2-oxidoreductase (rxn00611_c0), EC 1.1.1.8
   H+ + NADH + Glycerone-phosphate → NAD + Glycerol-3-phosphate  (cytosol)
   Genes: KMAKEL_16285

glycerol-3-phosphate shuttle
1. sn-Glycerol-3-phosphate:NAD+ 2-oxidoreductase (rxn00611_c0), EC 1.1.1.8
   H+ + NADH + Glycerone-phosphate → NAD + Glycerol-3-phosphate  (cytosol)
   Genes: KMAKEL_16285

glycerol degradation I
1. ATP:glycerol 3-phosphotransferase (rxn00615_c0), EC 2.7.1.30
   ATP + Glycerol → H+ + ADP + Glycerol-3-phosphate  (cytosol)
   Genes: KMAKEL_06855 or KMAKEL_20470

L-cysteine biosynthesis VIII (Thermococcus kodakarensis)
1. O3-acetyl-L-serine:hydrogen-sulfide 2-amino-2-carboxyethyltransferase (rxn00649_c0), EC 2.5.1.47
   H2S + O-Acetyl-L-serine → Acetate + L-Cysteine  (cytosol)
   Genes: KMAKEL_12665

PWY-8359
1. L-cysteine hydrogen-sulfide-lyase (adding sulfite; L-cysteate-forming) (rxn00651_c0), EC 4.4.1.10
   L-Cysteine + Sulfite → H+ + H2S + L-Cysteate  (cytosol)
   Genes: KMAKEL_01360 or KMAKEL_12675

putrescine degradation IV
1. 3-aminopropanal:NAD+ oxidoreductase (rxn00653_c0), EC 1.2.1.3, 1.1.1.70
   2 H+ + NADH + beta-Alanine ⇌ H2O + NAD + 3-Aminopropanal  (cytosol)
   Genes: KMAKEL_18435 or KMAKEL_18440
2. 4-aminobutanal:NAD+ 1-oxidoreductase (rxn01851_c0), EC 1.2.1.3, 1.1.1.70
   H2O + NAD + 4-Aminobutanal → 2 H+ + NADH + GABA  (cytosol)
   Genes: KMAKEL_18435 or KMAKEL_18440

putrescine degradation V
1. 3-aminopropanal:NAD+ oxidoreductase (rxn00653_c0), EC 1.2.1.3, 1.1.1.70
   2 H+ + NADH + beta-Alanine ⇌ H2O + NAD + 3-Aminopropanal  (cytosol)
   Genes: KMAKEL_18435 or KMAKEL_18440
2. 4-aminobutanal:NAD+ 1-oxidoreductase (rxn01851_c0), EC 1.2.1.3, 1.1.1.70
   H2O + NAD + 4-Aminobutanal → 2 H+ + NADH + GABA  (cytosol)
   Genes: KMAKEL_18435 or KMAKEL_18440

PWY-8120
1. beta-alanine:2-oxoglutarate aminotransferase (rxn00657_c0), EC 2.6.1.19
   2-Oxoglutarate + beta-Alanine ⇌ L-Glutamate + 3-Oxopropanoate  (cytosol)

beta-alanine degradation I
1. beta-alanine:2-oxoglutarate aminotransferase (rxn00657_c0), EC 2.6.1.19
   2-Oxoglutarate + beta-Alanine ⇌ L-Glutamate + 3-Oxopropanoate  (cytosol)

nicotine degradation I (pyridine pathway)
1. beta-alanine:2-oxoglutarate aminotransferase (rxn00657_c0), EC 2.6.1.19
   2-Oxoglutarate + beta-Alanine ⇌ L-Glutamate + 3-Oxopropanoate  (cytosol)
2. 4-Aminobutanoate:2-oxoglutarate aminotransferase (rxn01204_c0), EC 2.6.1.19
   2-Oxoglutarate + GABA ⇌ L-Glutamate + 4-Oxobutanoate  (cytosol)
   Genes: KMAKEL_05580 or KMAKEL_13670

4-aminobutanoate degradation I
1. beta-alanine:2-oxoglutarate aminotransferase (rxn00657_c0), EC 2.6.1.19
   2-Oxoglutarate + beta-Alanine ⇌ L-Glutamate + 3-Oxopropanoate  (cytosol)
2. 4-Aminobutanoate:2-oxoglutarate aminotransferase (rxn01204_c0), EC 2.6.1.19
   2-Oxoglutarate + GABA ⇌ L-Glutamate + 4-Oxobutanoate  (cytosol)
   Genes: KMAKEL_05580 or KMAKEL_13670

4-aminobutanoate degradation III
1. beta-alanine:2-oxoglutarate aminotransferase (rxn00657_c0), EC 2.6.1.19
   2-Oxoglutarate + beta-Alanine ⇌ L-Glutamate + 3-Oxopropanoate  (cytosol)
2. 4-Aminobutanoate:2-oxoglutarate aminotransferase (rxn01204_c0), EC 2.6.1.19
   2-Oxoglutarate + GABA ⇌ L-Glutamate + 4-Oxobutanoate  (cytosol)
   Genes: KMAKEL_05580 or KMAKEL_13670

4-aminobutanoate degradation II
1. beta-alanine:2-oxoglutarate aminotransferase (rxn00657_c0), EC 2.6.1.19
   2-Oxoglutarate + beta-Alanine ⇌ L-Glutamate + 3-Oxopropanoate  (cytosol)
2. 4-Aminobutanoate:2-oxoglutarate aminotransferase (rxn01204_c0), EC 2.6.1.19
   2-Oxoglutarate + GABA ⇌ L-Glutamate + 4-Oxobutanoate  (cytosol)
   Genes: KMAKEL_05580 or KMAKEL_13670

glycine biosynthesis I
1. 5,10-Methylenetetrahydrofolate:glycine hydroxymethyltransferase (rxn00692_c0), EC 2.1.2.1
   H2O + Glycine + 5-10-Methylenetetrahydrofolate ⇌ L-Serine + Tetrahydrofolate  (cytosol)
   Genes: KMAKEL_02910
2. 5,10-methylenetetrahydromethanopterin:glycine hydroxymethyltransferase (rxn15964_c0), EC 2.1.2.1
   L-Serine + H4MPT → H2O + Glycine + 5,10-Methylenetetrahydromethanopterin  (cytosol)
   Genes: KMAKEL_02910

folate transformations I
1. 5,10-Methylenetetrahydrofolate:glycine hydroxymethyltransferase (rxn00692_c0), EC 2.1.2.1
   H2O + Glycine + 5-10-Methylenetetrahydrofolate ⇌ L-Serine + Tetrahydrofolate  (cytosol)
   Genes: KMAKEL_02910
2. 5,10-methylenetetrahydromethanopterin:glycine hydroxymethyltransferase (rxn15964_c0), EC 2.1.2.1
   L-Serine + H4MPT → H2O + Glycine + 5,10-Methylenetetrahydromethanopterin  (cytosol)
   Genes: KMAKEL_02910

glycine betaine degradation II (mammalian)
1. 5,10-Methylenetetrahydrofolate:glycine hydroxymethyltransferase (rxn00692_c0), EC 2.1.2.1
   H2O + Glycine + 5-10-Methylenetetrahydrofolate ⇌ L-Serine + Tetrahydrofolate  (cytosol)
   Genes: KMAKEL_02910
2. 5,10-methylenetetrahydromethanopterin:glycine hydroxymethyltransferase (rxn15964_c0), EC 2.1.2.1
   L-Serine + H4MPT → H2O + Glycine + 5,10-Methylenetetrahydromethanopterin  (cytosol)
   Genes: KMAKEL_02910

pyrimidine nucleobases salvage I
1. UMP:diphosphate phospho-alpha-D-ribosyltransferase (rxn00711_c0), EC 2.4.2.9
   PRPP + Uracil → H+ + PPi + UMP  (cytosol)
   Genes: KMAKEL_10860

4-hydroxy-2(1H)-quinolone biosynthesis
1. chorismate pyruvate-lyase (amino-accepting; anthranilate-forming) (rxn00726_c0), EC 4.1.3.27
   NH3 + Chorismate → Pyruvate + H+ + H2O + Anthranilate  (cytosol)
   Genes: KMAKEL_14850 and KMAKEL_14855
2. Chorismate pyruvate-lyase (amino-accepting) (rxn00727_c0), EC 4.1.3.27
   L-Glutamine + Chorismate → Pyruvate + H+ + L-Glutamate + Anthranilate  (cytosol)
   Genes: KMAKEL_14850 and KMAKEL_14855

acridone alkaloid biosynthesis
1. chorismate pyruvate-lyase (amino-accepting; anthranilate-forming) (rxn00726_c0), EC 4.1.3.27
   NH3 + Chorismate → Pyruvate + H+ + H2O + Anthranilate  (cytosol)
   Genes: KMAKEL_14850 and KMAKEL_14855
2. Chorismate pyruvate-lyase (amino-accepting) (rxn00727_c0), EC 4.1.3.27
   L-Glutamine + Chorismate → Pyruvate + H+ + L-Glutamate + Anthranilate  (cytosol)
   Genes: KMAKEL_14850 and KMAKEL_14855

phospholipid remodeling (phosphatidylethanolamine, yeast)
1. sn-Glycero-3-phosphocholine glycerophosphohydrolase (rxn00758_c0), EC 3.1.4.46
   H2O + Glycerophosphocholine → H+ + Glycerol-3-phosphate + Choline  (cytosol)
   Genes: KMAKEL_04495
2. sn-Glycero-3-phosphoethanolamine glycerophosphohydrolase (rxn01073_c0), EC 3.1.4.46
   H2O + Glycerophosphoethanolamine → H+ + Glycerol-3-phosphate + Aminoethanol  (cytosol)
   Genes: KMAKEL_04495

pyrimidine ribonucleosides salvage II
1. Uridine ribohydrolase (rxn00797_c0), EC 3.2.2.3
   H2O + Uridine ⇌ Uracil + D-Ribose  (cytosol)
   Genes: KMAKEL_15035
2. Uridine ribohydrolase (rxn15118_c0), EC 3.2.2.3
   H2O + Uridine ⇌ Uracil + beta-D-Ribofuranose  (cytosol)
   Genes: KMAKEL_15035

pyrimidine ribonucleosides salvage III
1. Uridine ribohydrolase (rxn00797_c0), EC 3.2.2.3
   H2O + Uridine ⇌ Uracil + D-Ribose  (cytosol)
   Genes: KMAKEL_15035
2. Uridine ribohydrolase (rxn15118_c0), EC 3.2.2.3
   H2O + Uridine ⇌ Uracil + beta-D-Ribofuranose  (cytosol)
   Genes: KMAKEL_15035

incomplete reductive TCA cycle
1. (S)-malate hydro-lyase (fumarate-forming) (rxn00799_c0), EC 4.2.1.2
   L-Malate ⇌ H2O + Fumarate  (cytosol)
   Genes: KMAKEL_05965
2. 2-oxoglutarate synthase (rxn31312_c0), EC 1.2.7.3, 1.2.7.9
   CO2 + H+ + Succinyl-CoA + 2 Reducedferredoxin ⇌ 2-Oxoglutarate + CoA + 2 Oxidizedferredoxin  (cytosol)

pyruvate fermentation to propanoate I
1. (S)-malate hydro-lyase (fumarate-forming) (rxn00799_c0), EC 4.2.1.2
   L-Malate ⇌ H2O + Fumarate  (cytosol)
   Genes: KMAKEL_05965

nitric oxide biosynthesis II (mammals)
1. L-Citrulline:L-aspartate ligase (AMP-forming) (rxn01434_c0), EC 6.3.4.5
   ATP + L-Aspartate + Citrulline → 2 H+ + AMP + PPi + L-Argininosuccinate  (cytosol)
   Genes: KMAKEL_05600
2. 2-(Nomega-L-arginino)succinate arginine-lyase (fumarate-forming) (rxn00802_c0), EC 4.3.2.1
   L-Argininosuccinate ⇌ Fumarate + L-Arginine  (cytosol)
   Genes: KMAKEL_01325

canavanine biosynthesis
1. L-Citrulline:L-aspartate ligase (AMP-forming) (rxn01434_c0), EC 6.3.4.5
   ATP + L-Aspartate + Citrulline → 2 H+ + AMP + PPi + L-Argininosuccinate  (cytosol)
   Genes: KMAKEL_05600
2. 2-(Nomega-L-arginino)succinate arginine-lyase (fumarate-forming) (rxn00802_c0), EC 4.3.2.1
   L-Argininosuccinate ⇌ Fumarate + L-Arginine  (cytosol)
   Genes: KMAKEL_01325

cannabinoid biosynthesis
1. Butanoate:CoA ligase (AMP-forming) (rxn00873_c0), EC 6.2.1.3
   ATP + CoA + Butyrate → H+ + AMP + PPi + Butyryl-CoA  (cytosol)

2-methyl-branched fatty acid beta-oxidation
1. Butanoate:CoA ligase (AMP-forming) (rxn00873_c0), EC 6.2.1.3
   ATP + CoA + Butyrate → H+ + AMP + PPi + Butyryl-CoA  (cytosol)

valproate beta-oxidation
1. Butanoate:CoA ligase (AMP-forming) (rxn00873_c0), EC 6.2.1.3
   ATP + CoA + Butyrate → H+ + AMP + PPi + Butyryl-CoA  (cytosol)

4-hydroxymandelate degradation
1. 4-hydroxybenzaldehyde:NAD+ oxidoreductase (rxn00957_c0), EC 1.2.1.28
   H2O + NAD + p-Hydroxybenzaldehyde ⇌ 2 H+ + NADH + 4-Hydroxybenzoate  (cytosol)
2. 3-hydroxybenzaldehyde:NAD+ oxidoreductase (rxn07482_c0), EC 1.2.1.28
   H2O + NAD + 3-Hydroxybenzaldehyde ⇌ 2 H+ + NADH + 3-Hydroxybenzoate  (cytosol)

4-hydroxybenzoate biosynthesis IV (plants)
1. 4-hydroxybenzaldehyde:NAD+ oxidoreductase (rxn00957_c0), EC 1.2.1.28
   H2O + NAD + p-Hydroxybenzaldehyde ⇌ 2 H+ + NADH + 4-Hydroxybenzoate  (cytosol)
2. 3-hydroxybenzaldehyde:NAD+ oxidoreductase (rxn07482_c0), EC 1.2.1.28
   H2O + NAD + 3-Hydroxybenzaldehyde ⇌ 2 H+ + NADH + 3-Hydroxybenzoate  (cytosol)

L-citrulline degradation
1. Carbamoyl-phosphate:L-ornithine carbamoyltransferase (rxn01019_c0), EC 2.1.3.3
   Carbamoylphosphate + Ornithine → H+ + Phosphate + Citrulline  (cytosol)

L-ornithine degradation II (Stickland reaction)
1. Carbamoyl-phosphate:L-ornithine carbamoyltransferase (rxn01019_c0), EC 2.1.3.3
   Carbamoylphosphate + Ornithine → H+ + Phosphate + Citrulline  (cytosol)

4-nitrotoluene degradation I
1. Benzaldehyde:NAD+ oxidoreductase (rxn01032_c0), EC 1.2.1.28
   H2O + NAD + Benzaldehyde ⇌ 2 H+ + NADH + Benzoate  (cytosol)
   Genes: KMAKEL_18435 or KMAKEL_18440
2. 3,4-Dihydroxyphenylacetaldehyde:NAD+ oxidoreductase (rxn02364_c0), EC 1.2.1.3, 1.1.1.70
   H2O + NAD + Protocatechuatealdehyde ⇌ 2 H+ + NADH + Homoprotocatechuate  (cytosol)
   Genes: KMAKEL_18435 or KMAKEL_18440

p-cymene degradation to p-cumate
1. Benzaldehyde:NAD+ oxidoreductase (rxn01032_c0), EC 1.2.1.28
   H2O + NAD + Benzaldehyde ⇌ 2 H+ + NADH + Benzoate  (cytosol)
   Genes: KMAKEL_18435 or KMAKEL_18440
2. 3,4-Dihydroxyphenylacetaldehyde:NAD+ oxidoreductase (rxn02364_c0), EC 1.2.1.3, 1.1.1.70
   H2O + NAD + Protocatechuatealdehyde ⇌ 2 H+ + NADH + Homoprotocatechuate  (cytosol)
   Genes: KMAKEL_18435 or KMAKEL_18440

(-)-dehydrodiconiferyl alcohol degradation
1. Benzaldehyde:NAD+ oxidoreductase (rxn01032_c0), EC 1.2.1.28
   H2O + NAD + Benzaldehyde ⇌ 2 H+ + NADH + Benzoate  (cytosol)
   Genes: KMAKEL_18435 or KMAKEL_18440
2. 3,4-Dihydroxyphenylacetaldehyde:NAD+ oxidoreductase (rxn02364_c0), EC 1.2.1.3, 1.1.1.70
   H2O + NAD + Protocatechuatealdehyde ⇌ 2 H+ + NADH + Homoprotocatechuate  (cytosol)
   Genes: KMAKEL_18435 or KMAKEL_18440

lactate biosynthesis (archaea)
1. L-Fuculose-1-phosphate lactaldehyde-lyase (rxn01620_c0), EC 4.1.2.17
   L-Fuculose1-phosphate ⇌ Glycerone-phosphate + L-Lactaldehyde  (cytosol)
   Genes: KMAKEL_02465
2. (S)-lactaldehyde:NAD+ oxidoreductase (rxn01053_c0), EC 1.2.1.21
   H2O + NAD + L-Lactaldehyde → 2 H+ + NADH + L-Lactate  (cytosol)
   Genes: KMAKEL_18435 or KMAKEL_18440

L-rhamnose degradation II
1. (S)-lactaldehyde:NAD+ oxidoreductase (rxn01053_c0), EC 1.2.1.21
   H2O + NAD + L-Lactaldehyde → 2 H+ + NADH + L-Lactate  (cytosol)
   Genes: KMAKEL_18435 or KMAKEL_18440

L-lactaldehyde degradation (aerobic)
1. (S)-lactaldehyde:NAD+ oxidoreductase (rxn01053_c0), EC 1.2.1.21
   H2O + NAD + L-Lactaldehyde → 2 H+ + NADH + L-Lactate  (cytosol)
   Genes: KMAKEL_18435 or KMAKEL_18440

methylglyoxal degradation V
1. (S)-lactaldehyde:NAD+ oxidoreductase (rxn01053_c0), EC 1.2.1.21
   H2O + NAD + L-Lactaldehyde → 2 H+ + NADH + L-Lactate  (cytosol)
   Genes: KMAKEL_18435 or KMAKEL_18440

aminopropanol phosphate biosynthesis II
1. L-Threonine:NAD+ oxidoreductase (rxn01068_c0), EC 1.1.1.103
   NAD + L-Threonine → H+ + NADH + L-2-Amino-acetoacetate  (cytosol)
   Genes: KMAKEL_02405 or KMAKEL_07150 or KMAKEL_11665 or KMAKEL_13690 or KMAKEL_18435 or KMAKEL_18440

L-threonine degradation III (to methylglyoxal)
1. L-Threonine:NAD+ oxidoreductase (rxn01068_c0), EC 1.1.1.103
   NAD + L-Threonine → H+ + NADH + L-2-Amino-acetoacetate  (cytosol)
   Genes: KMAKEL_02405 or KMAKEL_07150 or KMAKEL_11665 or KMAKEL_13690 or KMAKEL_18435 or KMAKEL_18440

L-threonine degradation II
1. L-Threonine:NAD+ oxidoreductase (rxn01068_c0), EC 1.1.1.103
   NAD + L-Threonine → H+ + NADH + L-2-Amino-acetoacetate  (cytosol)
   Genes: KMAKEL_02405 or KMAKEL_07150 or KMAKEL_11665 or KMAKEL_13690 or KMAKEL_18435 or KMAKEL_18440

L-threonine biosynthesis
1. O-phospho-L-homoserine phosphate-lyase (adding water;L-threonine-forming) (rxn01069_c0), EC 4.2.3.1
   H2O + O-Phospho-L-homoserine ⇌ Phosphate + L-Threonine  (cytosol)
   Genes: KMAKEL_19020
2. O-Phospho-4-hydroxy-L-threonine phospho-lyase (adding water) (rxn03446_c0), EC 4.2.3.1
   H2O + 4-(Phosphonooxy)-threonine ⇌ Phosphate + 4-Hydroxy-L-threonine  (cytosol)
   Genes: KMAKEL_19020

UDP-beta-L-arabinose biosynthesis I (from UDP-alpha-D-xylose)
1. UDP-L-arabinose 4-epimerase (rxn01075_c0), EC 5.1.3.5
   UDP-L-arabinose ⇌ UDP-xylose  (cytosol)
   Genes: KMAKEL_04515

pentose phosphate pathway (non-oxidative branch)
1. D-Ribulose-5-phosphate 3-epimerase (rxn01116_c0), EC 5.1.3.1
   D-Ribulose5-phosphate ⇌ D-Xylulose5-phosphate  (cytosol)
   Genes: KMAKEL_12820
2. Ribulose Phosphate 3 Epimerase (rxn33862_c0), EC 5.1.3.1
   L-ribulose-5-phosphate ⇌ L-Xylulose 5-phosphate  (cytosol)
   Genes: KMAKEL_12820

pentose phosphate pathway (partial)
1. D-Ribulose-5-phosphate 3-epimerase (rxn01116_c0), EC 5.1.3.1
   D-Ribulose5-phosphate ⇌ D-Xylulose5-phosphate  (cytosol)
   Genes: KMAKEL_12820
2. Ribulose Phosphate 3 Epimerase (rxn33862_c0), EC 5.1.3.1
   L-ribulose-5-phosphate ⇌ L-Xylulose 5-phosphate  (cytosol)
   Genes: KMAKEL_12820

myo-inositol degradation I
1. 2-Deoxy-5-keto-D-gluconic acid 6-phosphate Dihydroxyacetone phosphate-lyase (rxn01176_c0), EC 4.1.2.29
   DKHP ⇌ Glycerone-phosphate + 3-Oxopropanoate  (cytosol)
   Genes: KMAKEL_03410

D-arabitol degradation
1. ATP:D-xylulose 5-phosphotransferase (rxn01199_c0), EC 2.7.1.17
   ATP + D-Lyxulose → H+ + ADP + D-Xylulose5-phosphate  (cytosol)
   Genes: KMAKEL_05975 or KMAKEL_12085

xylitol degradation
1. ATP:D-xylulose 5-phosphotransferase (rxn01199_c0), EC 2.7.1.17
   ATP + D-Lyxulose → H+ + ADP + D-Xylulose5-phosphate  (cytosol)
   Genes: KMAKEL_05975 or KMAKEL_12085

D-xylose degradation I
1. ATP:D-xylulose 5-phosphotransferase (rxn01199_c0), EC 2.7.1.17
   ATP + D-Lyxulose → H+ + ADP + D-Xylulose5-phosphate  (cytosol)
   Genes: KMAKEL_05975 or KMAKEL_12085

mono-trans, poly-cis decaprenyl phosphate biosynthesis
1. Dimethylallyl-diphosphate:isopentenyl-diphosphate (rxn01213_c0), EC 2.5.1.1
   Isopentenyldiphosphate + DMAPP ⇌ H+ + PPi + Geranyldiphosphate  (cytosol)
   Genes: KMAKEL_15590

geranyl diphosphate biosynthesis
1. Dimethylallyl-diphosphate:isopentenyl-diphosphate (rxn01213_c0), EC 2.5.1.1
   Isopentenyldiphosphate + DMAPP ⇌ H+ + PPi + Geranyldiphosphate  (cytosol)
   Genes: KMAKEL_15590

trans, trans-farnesyl diphosphate biosynthesis
1. Dimethylallyl-diphosphate:isopentenyl-diphosphate (rxn01213_c0), EC 2.5.1.1
   Isopentenyldiphosphate + DMAPP ⇌ H+ + PPi + Geranyldiphosphate  (cytosol)
   Genes: KMAKEL_15590
2. Geranyl-diphosphate:isopentenyl-diphosphate geranyltrans-transferase (rxn01466_c0), EC 2.5.1.10
   Isopentenyldiphosphate + Geranyldiphosphate → H+ + PPi + Farnesyldiphosphate  (cytosol)
   Genes: KMAKEL_15590

all-trans-farnesol biosynthesis
1. Dimethylallyl-diphosphate:isopentenyl-diphosphate (rxn01213_c0), EC 2.5.1.1
   Isopentenyldiphosphate + DMAPP ⇌ H+ + PPi + Geranyldiphosphate  (cytosol)
   Genes: KMAKEL_15590
2. Geranyl-diphosphate:isopentenyl-diphosphate geranyltrans-transferase (rxn01466_c0), EC 2.5.1.10
   Isopentenyldiphosphate + Geranyldiphosphate → H+ + PPi + Farnesyldiphosphate  (cytosol)
   Genes: KMAKEL_15590

bisabolene biosynthesis (engineered)
1. Dimethylallyl-diphosphate:isopentenyl-diphosphate (rxn01213_c0), EC 2.5.1.1
   Isopentenyldiphosphate + DMAPP ⇌ H+ + PPi + Geranyldiphosphate  (cytosol)
   Genes: KMAKEL_15590
2. Geranyl-diphosphate:isopentenyl-diphosphate geranyltrans-transferase (rxn01466_c0), EC 2.5.1.10
   Isopentenyldiphosphate + Geranyldiphosphate → H+ + PPi + Farnesyldiphosphate  (cytosol)
   Genes: KMAKEL_15590

(3S)-linalool biosynthesis
1. Dimethylallyl-diphosphate:isopentenyl-diphosphate (rxn01213_c0), EC 2.5.1.1
   Isopentenyldiphosphate + DMAPP ⇌ H+ + PPi + Geranyldiphosphate  (cytosol)
   Genes: KMAKEL_15590

linalool biosynthesis I
1. Dimethylallyl-diphosphate:isopentenyl-diphosphate (rxn01213_c0), EC 2.5.1.1
   Isopentenyldiphosphate + DMAPP ⇌ H+ + PPi + Geranyldiphosphate  (cytosol)
   Genes: KMAKEL_15590

ipsdienol biosynthesis
1. Dimethylallyl-diphosphate:isopentenyl-diphosphate (rxn01213_c0), EC 2.5.1.1
   Isopentenyldiphosphate + DMAPP ⇌ H+ + PPi + Geranyldiphosphate  (cytosol)
   Genes: KMAKEL_15590

viridicatumtoxin biosynthesis
1. Dimethylallyl-diphosphate:isopentenyl-diphosphate (rxn01213_c0), EC 2.5.1.1
   Isopentenyldiphosphate + DMAPP ⇌ H+ + PPi + Geranyldiphosphate  (cytosol)
   Genes: KMAKEL_15590

(3R)-linalool biosynthesis
1. Dimethylallyl-diphosphate:isopentenyl-diphosphate (rxn01213_c0), EC 2.5.1.1
   Isopentenyldiphosphate + DMAPP ⇌ H+ + PPi + Geranyldiphosphate  (cytosol)
   Genes: KMAKEL_15590

taurine biosynthesis I
1. 3-Sulfo-L-alanine carboxy-lyase (taurine-forming) (rxn01231_c0), EC 4.1.1.29
   H+ + L-Cysteate → CO2 + Taurine  (cytosol)
   Genes: KMAKEL_00765

chorismate biosynthesis from 3-dehydroquinate
1. Phosphoenolpyruvate:3-phosphoshikimate 5-O-(1-carboxyvinyl)-transferase (rxn02476_c0), EC 2.5.1.19
   Phosphoenolpyruvate + 3-phosphoshikimate ⇌ Phosphate + 5-O--1-Carboxyvinyl-3-phosphoshikimate  (cytosol)
   Genes: KMAKEL_00290
2. 5-O-(1-Carboxyvinyl)-3-phosphoshikimate phosphate-lyase (chorismate-forming) (rxn01255_c0), EC 4.2.3.5, 4.6.1.4
   5-O--1-Carboxyvinyl-3-phosphoshikimate → Phosphate + Chorismate  (cytosol)
   Genes: KMAKEL_00600

bacilysin biosynthesis
1. Chorismate pyruvatemutase (rxn01256_c0), EC 5.4.99.5
   Chorismate → Prephenate  (cytosol)
   Genes: KMAKEL_01620

4-aminobenzoate biosynthesis
1. chorismate:L-glutamine aminotransferase (rxn01257_c0), EC 2.6.1.85, 6.3.5.8
   L-Glutamine + Chorismate ⇌ L-Glutamate + ADC  (cytosol)
   Genes: KMAKEL_14850 and KMAKEL_14855

chloramphenicol biosynthesis
1. chorismate:L-glutamine aminotransferase (rxn01257_c0), EC 2.6.1.85, 6.3.5.8
   L-Glutamine + Chorismate ⇌ L-Glutamate + ADC  (cytosol)
   Genes: KMAKEL_14850 and KMAKEL_14855

nicotinate degradation III
1. nicotinate:NADP+ 6-oxidoreductase (hydroxylating) (rxn01261_c0), EC 1.17.1.5, 1.5.1.13
   H+ + NADPH + 6-Hydroxynicotinate → H2O + NADP + Niacin  (cytosol)
   Genes: KMAKEL_06070 or KMAKEL_18490 or KMAKEL_18905
2. (2R,3S)-2,3-dimethylmalate hydro-lyase (dimethylmaleate-forming) (rxn02202_c0), EC 4.2.1.85
   2,3-Dimethylmalate ⇌ H2O + Dimethylmaleic acid  (cytosol)
   Genes: KMAKEL_08245 and KMAKEL_19020

3-dimethylallyl-4-hydroxybenzoate biosynthesis
1. Prephenate:NAD+ oxidoreductase(decarboxylating) (rxn01268_c0), EC 1.3.1.12
   NAD + Prephenate → CO2 + NADH + p-hydroxyphenylpyruvate  (cytosol)
   Genes: KMAKEL_00285

D-gluconate degradation
1. ATP:D-Gluconate 6-phosphotransferase (rxn01275_c0), EC 2.7.1.12
   ATP + GLCN → H+ + ADP + 6-Phospho-D-gluconate  (cytosol)
   Genes: KMAKEL_05975 or KMAKEL_12085

L-idonate degradation
1. ATP:D-Gluconate 6-phosphotransferase (rxn01275_c0), EC 2.7.1.12
   ATP + GLCN → H+ + ADP + 6-Phospho-D-gluconate  (cytosol)
   Genes: KMAKEL_05975 or KMAKEL_12085

sorbitol biosynthesis II
1. ATP:D-Gluconate 6-phosphotransferase (rxn01275_c0), EC 2.7.1.12
   ATP + GLCN → H+ + ADP + 6-Phospho-D-gluconate  (cytosol)
   Genes: KMAKEL_05975 or KMAKEL_12085

propanoyl CoA degradation I
1. Propanoyl-CoA:carbon-dioxide ligase (ADP-forming) (rxn01355_c0), EC 6.4.1.3
   ATP + H2CO3 + Propionyl-CoA → H+ + ADP + Phosphate + D-methylmalonyl-CoA  (cytosol)
   Genes: KMAKEL_21545
2. butanoyl-CoA:carbon-dioxide ligase (ADP-forming) (rxn14157_c0), EC 6.4.1.3
   4 H+ + ATP + H2CO3 + Butyryl-CoA → ADP + Phosphate + Ethylmalonyl-CoA  (cytosol)
   Genes: KMAKEL_21545

methyl phomopsenoate biosynthesis
1. Geranyl-diphosphate:isopentenyl-diphosphate geranyltrans-transferase (rxn01466_c0), EC 2.5.1.10
   Isopentenyldiphosphate + Geranyldiphosphate → H+ + PPi + Farnesyldiphosphate  (cytosol)
   Genes: KMAKEL_15590
2. trans,trans-Farnesyl-diphosphate:isopentenyl-diphosphate farnesyltranstransferase (rxn01486_c0), EC 2.5.1.29
   Isopentenyldiphosphate + Farnesyldiphosphate → H+ + PPi + Geranylgeranyl diphosphate  (cytosol)
   Genes: KMAKEL_15590

Entner-Doudoroff shunt
1. 6-Phospho-D-gluconate hydro-lyase(2-dehydro-3-deoxy-6-phospho-D-gluconate-forming) (rxn01477_c0), EC 4.2.1.12
   6-Phospho-D-gluconate → H2O + 2-Keto-3-deoxy-6-phosphogluconate  (cytosol)
   Genes: KMAKEL_18090
2. 6-Phospho-D-gluconate hydro-lyase(2-dehydro-3-deoxy-6-phospho-D-gluconate-forming) (rxn15296_c0), EC 4.2.1.12
   6-Phospho-D-gluconate → H2O + 2-Dehydro-3-deoxy-D-galactonate 6-phosphate  (cytosol)
   Genes: KMAKEL_18090

geranylgeranyl diphosphate biosynthesis
1. trans,trans-Farnesyl-diphosphate:isopentenyl-diphosphate farnesyltranstransferase (rxn01486_c0), EC 2.5.1.29
   Isopentenyldiphosphate + Farnesyldiphosphate → H+ + PPi + Geranylgeranyl diphosphate  (cytosol)
   Genes: KMAKEL_15590

fusicoccin A biosynthesis
1. trans,trans-Farnesyl-diphosphate:isopentenyl-diphosphate farnesyltranstransferase (rxn01486_c0), EC 2.5.1.29
   Isopentenyldiphosphate + Farnesyldiphosphate → H+ + PPi + Geranylgeranyl diphosphate  (cytosol)
   Genes: KMAKEL_15590

plaunotol biosynthesis
1. trans,trans-Farnesyl-diphosphate:isopentenyl-diphosphate farnesyltranstransferase (rxn01486_c0), EC 2.5.1.29
   Isopentenyldiphosphate + Farnesyldiphosphate → H+ + PPi + Geranylgeranyl diphosphate  (cytosol)
   Genes: KMAKEL_15590

paspaline biosynthesis
1. trans,trans-Farnesyl-diphosphate:isopentenyl-diphosphate farnesyltranstransferase (rxn01486_c0), EC 2.5.1.29
   Isopentenyldiphosphate + Farnesyldiphosphate → H+ + PPi + Geranylgeranyl diphosphate  (cytosol)
   Genes: KMAKEL_15590

brassicicene C biosynthesis
1. trans,trans-Farnesyl-diphosphate:isopentenyl-diphosphate farnesyltranstransferase (rxn01486_c0), EC 2.5.1.29
   Isopentenyldiphosphate + Farnesyldiphosphate → H+ + PPi + Geranylgeranyl diphosphate  (cytosol)
   Genes: KMAKEL_15590

ophiobolin F biosynthesis
1. trans,trans-Farnesyl-diphosphate:isopentenyl-diphosphate farnesyltranstransferase (rxn01486_c0), EC 2.5.1.29
   Isopentenyldiphosphate + Farnesyldiphosphate → H+ + PPi + Geranylgeranyl diphosphate  (cytosol)
   Genes: KMAKEL_15590

fructose degradation
1. ATP:D-fructose-1-phosphate 6-phosphotransferase (rxn01492_c0), EC 2.7.1.56
   ATP + D-fructose-1-phosphate → H+ + ADP + D-fructose-1,6-bisphosphate  (cytosol)
   Genes: KMAKEL_17860
2. ATP:D-tagatose-6-phosphate 1-phosphotransferase (rxn02314_c0), EC 2.7.1.11
   ATP + D-Tagatose 6-phosphate → H+ + ADP + D-Tagatose 1,6-biphosphate  (cytosol)
   Genes: KMAKEL_06365 or KMAKEL_07600 or KMAKEL_17860